One subsystem of 183670.0 (lanl/friendlyNets), a genome-scale metabolic model of Macromonas bipunctata: 7 reactions and 4 genes.
The model file names no subsystems; reactions are grouped by the subsystem or pathway that their identifiers have in BiGG, VMH, KEGG or MetaCyc, so a group may be only a fragment of its pathway.

- 1-4-Dihydroxy-2-naphthoate + Farnesylfarnesylgeraniol → 2-Demethylmenaquinol 8 + CO2 + PPi in the cytosol. 1,4-dihydroxy-2-naphthoate octaprenyltransferase (EC 2.5.1.74), encoded by WP_169928969.1.
- 2-Octaprenyl-3-methyl-5-hydroxy-6-methoxy-1,4-benzoquinol + S-Adenosyl-L-methionine ⇌ S-Adenosyl-homocysteine + H+ + Ubiquinol-8 in the cytosol. 5-demethylubiquinone-8 methyltransferase (EC 2.1.1.64), encoded by WP_101103058.1.
- 2-Octaprenyl-6-methoxy-1,4-benzoquinol + S-Adenosyl-L-methionine ⇌ 2-Octaprenyl3-methyl-6-methoxy- 1,4-benzoquinol + S-Adenosyl-homocysteine + H+ in the cytosol. 2-Octaprenyl-6-methoxy-benzoquinol methylase (EC 2.1.1.201), encoded by WP_101100935.1.
- O2 + 2-Octaprenyl3-methyl-6-methoxy- 1,4-benzoquinol + A(H2) → H2O + 2-Octaprenyl-3-methyl-5-hydroxy-6-methoxy-1,4-benzoquinone + an oxidized electron carrier in the cytosol. 2-octaprenyl-3-methyl-6-methoxy-1,4-benzoquinol hydroxylase (EC 1.14.-.-, 1.14.99.60), no gene assigned.
- S-Adenosyl-L-methionine + 2-Octaprenyl-3-methyl-5-hydroxy-6-methoxy-1,4-benzoquinone → S-Adenosyl-homocysteine + H+ + Ubiquinol-8 in the cytosol. 5-demethylubiquinone-8 methyltransferase (EC 2.1.1.64), no gene assigned.
- H2O + GTP → Formate + H+ + 7,8-Dihydroneopterin 3'-triphosphate in the cytosol. GTP 7,8-8,9-dihydrolase (EC 3.5.4.16), encoded by WP_101102721.1.
- NADPH + O2 + H+ + 2-Octaprenyl-6-methoxyphenol → H2O + NADP + 2-Octaprenyl-6-methoxy-1,4-benzoquinol in the cytosol. 2-OCTAPRENYL-6-METHOXYPHENOL-HYDROX-RXN (EC 1.14.13.-), no gene assigned.

Subsystem: superpathway of chorismate metabolism